Organism: Homo sapiens
Category: Metabolic

## Steps
1. NADH + Dihydroxyacetone phosphate + Hydrogen Ion => NAD + Glycerol 3-phosphate; catalyst: Glycerol-3-phosphate dehydrogenase [NAD(+)], cytoplasmic (GPD1)
2. Arachidonyl-CoA + Glycerol 3-phosphate => Coenzyme A + LPA(20:4(5Z,8Z,11Z,14Z)/0:0); catalyst: Glycerol-3-phosphate acyltransferase 1, mitochondrial (GPAM)
3. Eicosapentaenoyl-CoA + LPA(20:4(5Z,8Z,11Z,14Z)/0:0) => Coenzyme A + PA(20:4(5Z,8Z,11Z,14Z)/20:5(5Z,8Z,11Z,14Z,17Z)); catalyst: 1-acyl-sn-glycerol-3-phosphate acyltransferase alpha (AGPAT1)
4. Water + PA(20:4(5Z,8Z,11Z,14Z)/20:5(5Z,8Z,11Z,14Z,17Z)) => DG(20:4(5Z,8Z,11Z,14Z)/20:5(5Z,8Z,11Z,14Z,17Z)/0:0) + Phosphate; catalyst: Phosphatidate phosphatase LPIN1 (LPIN1)
5. DG(20:4(5Z,8Z,11Z,14Z)/20:5(5Z,8Z,11Z,14Z,17Z)/0:0) + alpha-Linolenoyl-CoA => Coenzyme A + TG(20:4(5Z,8Z,11Z,14Z)/20:5(5Z,8Z,11Z,14Z,17Z)/18:3(9Z,12Z,15Z)); catalyst: Diacylglycerol O-acyltransferase 1 (DGAT1)

## Linked pathways
Glycolysis via Dihydroxyacetone phosphate

## Proteins
Glycerol-3-phosphate acyltransferase 1, mitochondrial (GPAM, Q9HCL2); Glycerol-3-phosphate dehydrogenase [NAD(+)], cytoplasmic (GPD1, P21695); 1-acyl-sn-glycerol-3-phosphate acyltransferase alpha (AGPAT1, Q99943); Diacylglycerol O-acyltransferase 1 (DGAT1, O75907); Phosphatidate phosphatase LPIN1 (LPIN1, Q14693)

## Metabolites
Arachidonyl-CoA; Coenzyme A; DG(20:4(5Z,8Z,11Z,14Z)/20:5(5Z,8Z,11Z,14Z,17Z)/0:0); Dihydroxyacetone phosphate; Eicosapentaenoyl-CoA; Glycerol 3-phosphate; Hydrogen Ion; LPA(20:4(5Z,8Z,11Z,14Z)/0:0); NAD; NADH; PA(20:4(5Z,8Z,11Z,14Z)/20:5(5Z,8Z,11Z,14Z,17Z)); Phosphate; TG(20:4(5Z,8Z,11Z,14Z)/20:5(5Z,8Z,11Z,14Z,17Z)/18:3(9Z,12Z,15Z)); Water; alpha-Linolenoyl-CoA

## Summary
A triglyceride (TG, triacylglycerol, TAG, or triacylglyceride) is an ester derived from glycerol and three fatty acids. Triglycerides are the main constituents of body fat in humans and other animals, as well as vegetable fat. They are also present in the blood to enable the bidirectional transference of adipose fat and blood glucose from the liver, and are a major component of human skin oils. (Wikipedia) De novo biosynthesis of triglycerides is also known as the phosphatidic acid pathway, and it is mainly associated with the liver and adipose tissue. All membrane-localized enzymes are coloured dark green in the image. First, dihydroxyacetone phosphate (or glycerone phosphate) from glycolysis is used by the cytosolic enzyme glycerol-3-phosphate dehydrogenase [NAD(+)] to synthesize sn-glycerol 3-phosphate. Second, the mitochondrial outer membrane enzyme glycerol-3-phosphate acyltransferase esterifies an acyl-group to the sn-1 position of sn-glycerol 3-phosphate to form 1-acyl-sn-glycerol 3-phosphate (lysophosphatidic acid or LPA). The next three steps are localized to the endoplasmic reticulum membrane. The enzyme 1-acyl-sn-glycerol-3-phosphate acyltransferase converts LPA into phosphatidic acid (1,2-diacyl-sn-glycerol 3-phosphate) by esterifying an acyl-group to the sn-2 position of the glycerol backbone. Next, magnesium-dependent phosphatidate phosphatase catalyzes the conversion of phosphatidic acid into diacylglycerol. Last, the enzyme diacylglycerol O-acyltransferase synthesizes triacylglycerol from diacylglycerol and a fatty acyl-CoA.

## References
PMID 18238778, PMID 21873652, PMID 16214399, PMID 8944226, PMID 24549054, PMID 7772607, PMID 14702039, PMID 17974005

Pathway: De Novo Triacylglycerol Biosynthesis TG(20:4(5Z,8Z,11Z,14Z)/20:5(5Z,8Z,11Z,14Z,17Z)/18:3(9Z,12Z,15Z)) (SMP0024949, PW025824)